One subsystem of Lactobacillus delbrueckii subsp. bulgaricus 2038 (Tjmoutinho/Lactobacillus), a genome-scale metabolic model of Lactobacillus delbrueckii subsp. bulgaricus 2038: 6 reactions and 7 genes.
The model file names no subsystems; reactions are grouped by the subsystem or pathway that their identifiers have in BiGG, VMH, KEGG or MetaCyc, so a group may be only a fragment of its pathway.

1. beta-Alanyl-N(pai)-methyl-L-histidine hydrolase, EC 3.4.13.20, 3.4.13.5
   H2O + Anserine <-> beta-Alanine + 1-Methylhistidine  (cytosol)
   Genes: 353496_._3_._peg_._1486 or 353496_._3_._peg_._1584

2. N-Formyl-L-aspartate amidohydrolase, EC 3.5.1.15, 3.5.1.8
   H2O + N-Formyl-L-aspartate <-> L-Aspartate + Formate  (cytosol)
   Genes: 353496_._3_._peg_._290

3. N-Formimino-L-glutamate formiminohydrolase, EC 3.5.3.8
   L-Glutamate + Formamide -> H2O + N-Formimino-L-glutamate  (cytosol)
   Genes: 353496_._3_._peg_._1350

4. 5-Formiminotetrahydrofolate:L-glutamate N-formiminotransferase, EC 2.1.2.5
   L-Glutamate + 5-Formiminotetrahydrofolate <-> Tetrahydrofolate + N-Formimino-L-glutamate  (cytosol)
   Genes: 353496_._3_._peg_._1324

5. L-histidine carboxy-lyase (histamine-forming), EC 4.1.1.22, 4.1.1.28
   H+ + L-Histidine <-> CO2 + Histamine  (cytosol)
   Genes: 353496_._3_._peg_._457

6. D-erythro-1-(Imidazol-4-yl)glycerol 3-phosphate hydro-lyase, EC 4.2.1.19
   D-erythro-imidazol-glycerol-phosphate -> H2O + imidazole acetol-phosphate  (cytosol)
   Genes: 353496_._3_._peg_._1251

Subsystem: Histidine metabolism